AGORA 1.03 Bacteroides caccae ATCC 43185: Biotin metabolism
Organism: Bacteroides caccae ATCC 43185
17 reactions and 10 genes.

reaction | equation | compartment | EC | gene rule | PMID
8-amino-7-oxononanoate synthase | L-alanine + H+ + Pimeloyl-CoA <=> 8-Amino-7-oxononanoate + CO2 + CoA | cytosol | 2.3.1.47 | 411901.7.peg.2277 or 411901.7.peg.557 | -
adenosylmethionine-8-amino-7-oxononanoate transaminase | 8-Amino-7-oxononanoate + S-Adenosyl-L-methionine <=> S-Adenosyl-4-methylthio-2-oxobutanoate + 7,8-Diaminononanoate | cytosol | 2.6.1.62 | 411901.7.peg.2278 | -
dethiobiotin synthase | ATP + CO2 + 7,8-Diaminononanoate => ADP + Dethiobiotin + 3 H+ + phosphate | cytosol | 6.3.3.3 | 411901.7.peg.2275 | -
Biotin synthase | S-Adenosyl-L-methionine + Dethiobiotin + Sulfur => Biotin + 5-Deoxyadenosine + H+ + L-methionine | cytosol | 2.8.1.6 | 411901.7.peg.2278 | -
8-amino-7-oxononanoate synthase (pimeloyl-ACP) | L-alanine + H+ + Pimeloyl-ACP <=> 8-Amino-7-oxononanoate + acyl carrier protein + CO2 | cytosol | 2.3.1.47 | 411901.7.peg.2277 or 411901.7.peg.557 | -
biotin-[acetyl-CoA-carboxylase] ligase, irreversible | Biotinyl-5-AMP + Diphosphate => ATP + Biotin + H+ | cytosol | - | 411901.7.peg.2797 | -
biotin-carboxyl-carrier-protein:carbon-dioxide ligase (ADP-forming) | Holocarboxylase (biotin covalent bound to Lys residue of apoC) + ATP + Bicarbonate => ADP + Carboxybiotin-carboxyl-carrier protein + H+ + phosphate | cytosol | - | (411901.7.peg.2273 and 411901.7.peg.2274 and 411901.7.peg.2797) or (411901.7.peg.2797 and 411901.7.peg.3472 and 411901.7.peg.3473) | -
Malonyl-CoA methyltransferase BioC | S-Adenosyl-L-methionine + Malonyl-CoA => S-Adenosyl-L-homocysteine + Malonyl-CoA methyl ester | cytosol | - | - | -
Malonyl-CoA condensation catalyzed by FabH | H+ + Malonyl-[acyl-carrier protein] + Malonyl-CoA methyl ester => 3-ketoglutaryl-ACP methyl ester + CO2 + CoA | cytosol | - | 411901.7.peg.2275 | -
3-ketoacyl-ACP-reductase (FabG) | 3-ketoglutaryl-ACP methyl ester + H+ + NADPH => 3-hydroxyglutaryl-ACP methyl ester + NADP+ | cytosol | - | 411901.7.peg.2275 | -
3-hydroxyacyl-ACP-dehydratase (FabZ) | 3-hydroxyglutaryl-ACP methyl ester => Enoylglutaryl-ACP methyl ester + H2O | cytosol | - | 411901.7.peg.2275 | -
Enoyl-ACP-reductase (FabI) | Enoylglutaryl-ACP methyl ester + H+ + NADPH => Glutaryl-ACP methyl ester + NADP+ | cytosol | - | 411901.7.peg.2275 | -
Glutaryl-ACP condensation catalyzed by FabB or FabF | Glutaryl-ACP methyl ester + H+ + Malonyl-[acyl-carrier protein] => 3-ketopimeloyl-ACP methyl ester + acyl carrier protein + CO2 | cytosol | - | 411901.7.peg.2275 | -
3-ketoacyl-ACP-reductase (FabG) | 3-ketopimeloyl-ACP methyl ester + H+ + NADPH => 3-hydroxypimeloyl-ACP methyl ester + NADP+ | cytosol | - | 411901.7.peg.2275 | -
3-hydroxyacyl-ACP-dehydratase (FabZ) | 3-hydroxypimeloyl-ACP methyl ester => Enoylpimeloyl-ACP methyl ester + H2O | cytosol | - | 411901.7.peg.2275 | -
Enoyl-ACP-reductase (FabI) | Enoylpimeloyl-ACP methyl ester + H+ + NADPH => NADP+ + Pimeloyl-ACP methyl ester | cytosol | - | 411901.7.peg.2275 | -
Cleavage of ester from pimeloyl-ACP methyl ester (BioH) | H2O + Pimeloyl-ACP methyl ester => H+ + methanol + Pimeloyl-ACP | cytosol | - | 411901.7.peg.2276 | -

Genes: 411901.7.peg.2275, 411901.7.peg.2278, 411901.7.peg.2277, 411901.7.peg.557, 411901.7.peg.2797, 411901.7.peg.2273, 411901.7.peg.2274, 411901.7.peg.3472, 411901.7.peg.3473, 411901.7.peg.2276